One subsystem of SRR9274770.asm1 (Gibbons-Lab/2021_microbiome_course_data), a genome-scale metabolic model of an organism or community that the file does not name: 8 reactions and 6 genes.
The model file names no subsystems; reactions are grouped by the subsystem or pathway that their identifiers have in BiGG, VMH, KEGG or MetaCyc, so a group may be only a fragment of its pathway.

reaction | equation | compartment | EC | gene rule | PMID
Aldehyde dehydrogenase  aminoacetaldehyde  NAD | Aminoacetaldehyde C2H5NO + H2O + NAD+ => Glycine + 2 H+ + NADH | cytosol | - | - | -
Arabinose reductase | L-Arabinose + H+ + NADPH <=> L Arabinitol + NADP+ | cytosol | 1.1.1.2, 1.1.1.21 | k79_81_153 | -
Galactarate dehydratase | D Galactarate => 5 Dehydro 4 deoxy D glucarate + H2O | cytosol | 4.2.1.42 | k79_72_35 | -
5 dehydro 4 deoxyglucarate dehydratase | 5 Dehydro 4 deoxy D glucarate + H+ => 2 5 Dioxopentanoate + CO2 + H2O | cytosol | - | - | -
Inositol catabolic reactions  lumped | 2-Inosose + ATP => ADP + Dihydroxyacetone phosphate + 2 H+ + Malonate semialdehyde | cytosol | - | k79_277_114 | -
Alpha N arabinofuranosidase | Alpha L Arabinan + 3 H2O => 3 L-Arabinose | extracellular space | - | k79_277_25 | -
B phosphoglucomutase | Beta D glucose 6 phosphate <=> Beta D Glucose 1 phosphate | cytosol | 5.4.2.6 | k79_78_11 | -
Succinate dehydrogenase | FADH2 [cytosol] + 2 H+ [extracellular space] + Menaquinone 7 [cytosol] => FAD [cytosol] + 2 H+ [cytosol] + Menaquinol 7 [cytosol] | several | - | k79_36_43 | -

Genes: k79_81_153, k79_72_35, k79_277_114, k79_277_25, k79_78_11, k79_36_43

Subsystem: Carbohydrates and related molecules